Carbon fixation pathways in prokaryotes in Rhodobacter sphaeroides (strain KD131 / KCTC 12085)
Subsystem of Path2Models BMID000000140244, a genome-scale metabolic model of Rhodobacter sphaeroides (strain KD131 / KCTC 12085). It holds 36 reactions and 95 genes.
The model assigns no subsystems; reactions are grouped by the KEGG pathway of their KEGG reaction, so a group may be only a fragment of its pathway. Arrows are two-way because the pipeline did not curate directions.

1. Succinate:CoA ligase (ADP-forming) (MNXR4958_i), EC 6.2.1.4, 6.2.1.5
   ADP + phosphate + succinyl-CoA(5-) <-> CoA + succinate(2-) + ATP  (intracellular)
   Genes: RSKD131_2358 or RSKD131_2359

2. Succinate:(acceptor) oxidoreductase (MNXR55430_i), EC 1.3.5.1, 1.3.99.1
   H(+) + succinate(2-) + FAD <-> H(+) + FADH2 + fumarate(2-)  (intracellular)
   Genes: RSKD131_2366 or RSKD131_2367 or RSKD131_2368 or RSKD131_2371 or RSKD131_3319 or RSKD131_3320 or RSKD131_3321 or RSKD131_3322

3. (S)-malate hydro-lyase (fumarate-forming) (MNXR2338_i), EC 4.2.1.2
   H2O + fumarate(2-) <-> (S)-malate  (intracellular)
   Genes: RSKD131_0449 or MetaCyc_GH1P_4461_MONOMER or MetaCyc_GH1P_3370_MONOMER or MetaCyc_GH1P_454_MONOMER

4. (S)-malate:NAD+ oxidoreductase (MNXR3464_i), EC 1.1.1.299, 1.1.1.37, 1.1.1.38
   H(+) + NADH(2-) + oxaloacetate <-> NAD(+) + (S)-malate  (intracellular)
   Genes: RSKD131_2360

5. succinyl-CoA:malate CoA-transferase (MNXR14596_i), EC 2.8.3.-
   succinyl-CoA(5-) + (S)-malate <-> (S)-malyl-CoA + succinate(2-)  (intracellular)
   Genes: RSKD131_2362 or RSKD131_2358 or RSKD131_2359

6. (3S)-3-carboxy-3-hydroxypropanoyl-CoA glyoxylate-lyase (acetyl-CoA-forming) (MNXR7109_i), EC 4.1.3.24
   acetyl-CoA(4-) + glyoxylate <-> (S)-malyl-CoA  (intracellular)
   Genes: RSKD131_0071 or MetaCyc_GH1P_71_MONOMER

7. (S)-3-Hydroxybutanoyl-CoA:NAD+ oxidoreductase (MNXR2899_i), EC 1.1.1.157, 1.1.1.211, 1.1.1.35
   H(+) + NADH(2-) + acetoacetyl-CoA(4-) <-> (S)-3-hydroxybutanoyl-CoA(4-) + NAD(+)  (intracellular)
   Genes: RSKD131_0512 or RSKD131_3703 or RSKD131_3108

8. (S)-3-Hydroxybutanoyl-CoA hydro-lyase (MNXR1863_i), EC 4.2.1.-, 4.2.1.116, 4.2.1.17, 4.2.1.55
   H2O + crotonoyl-CoA(4-) <-> (S)-3-hydroxybutanoyl-CoA(4-)  (intracellular)
   Genes: RSKD131_0512 or RSKD131_2740 or MetaCyc_GH1P_3206_MONOMER or MetaCyc_GH1P_4274_MONOMER or MetaCyc_GH1P_4372_MONOMER or MetaCyc_GH1P_834_MONOMER or MetaCyc_GH1P_955_MONOMER or MetaCyc_GH1P_1513_MONOMER or MetaCyc_GH1P_2313_MONOMER or MetaCyc_GH1P_2687_MONOMER

9. 5-methyltetrahydrofolate:NAD+ oxidoreductase (MNXR3644_i), EC 1.5.1.20
   H(+) + NADH(2-) + (6R)-5,10-methylenetetrahydrofolate <-> 5-methyltetrahydrofolate(2-) + NAD(+)  (intracellular)
   Genes: RSKD131_0482 or RSKD131_1075 or RSKD131_3910 or MetaCyc_GH1P_3966_MONOMER or MetaCyc_GH1P_488_MONOMER or MetaCyc_GH1P_1085_MONOMER

10. isocitrate hydro-lyase (cis-aconitate-forming) (MNXR30609_i), EC 4.2.1.3
   H2O + cis-aconitate(3-) <-> isocitrate(3-)  (intracellular)
   Genes: RSKD131_0109

11. Isocitrate:NADP+ oxidoreductase (decarboxylating) (MNXR31729_i), EC 1.1.1.42
   CO(2) + 2-oxoglutarate + NADPH <-> NADP(+) + isocitrate(3-)  (intracellular)
   Genes: RSKD131_1778 or RSKD131_2956

12. 3-oxopropanoate:NADP+ oxidoreductase (CoA-malonylating) (MNXR8994_i), EC 1.2.1.-, 1.2.1.18, 1.2.1.75
   H(+) + malonyl-CoA(5-) + NADPH <-> CoA + 3-oxopropanoate + NADP(+)  (intracellular)
   Genes: RSKD131_1285 or RSKD131_3871

13. 5,10-methylenetetrahydrofolate:NADP+ oxidoreductase (MNXR3642_i), EC 1.5.1.5
   (6R)-5,10-methylenetetrahydrofolate + NADP(+) <-> (6R)-5,10-methenyltetrahydrofolate + NADPH  (intracellular)
   Genes: RSKD131_2017 or MetaCyc_GH1P_2043_MONOMER

14. 5,10-Methenyltetrahydrofolate 5-hydrolase (decyclizing) (MNXR3641_i), EC 3.5.4.9, 6.3.4.3
   H2O + (6R)-5,10-methenyltetrahydrofolate <-> H(+) + 10-formyltetrahydrofolate(2-)  (intracellular)
   Genes: RSKD131_2017 or MetaCyc_GH1P_2043_MONOMER

15. Formate:tetrahydrofolate ligase (ADP-forming) (MNXR2319_i), EC 3.5.4.9, 6.3.4.3
   ATP + formate + (6S)-5,6,7,8-tetrahydrofolate <-> 10-formyltetrahydrofolate(2-) + ADP + phosphate  (intracellular)
   Genes: RSKD131_2019 or RSKD131_0269 or RSKD131_2498 or MetaCyc_GH1P_2045_MONOMER

16. formate:NADP+ oxidoreductase (MNXR6148_i), EC 1.2.1.2, 1.2.1.43
   formate + NADP(+) <-> CO(2) + NADPH  (intracellular)
   Genes: RSKD131_2474 or RSKD131_2475 or RSKD131_2476 or RSKD131_2478 or MetaCyc_GH1P_2506_MONOMER or MetaCyc_GH1P_2508_MONOMER or MetaCyc_GH1P_2510_MONOMER

17. carbon-monoxide,water:ferredoxin oxidoreductase (MNXR8397_i), EC 1.2.7.4
   CO(2) + reduced ferredoxin <-> oxidized ferredoxin + H2O + carbon monoxide(1+)  (intracellular)
   Genes: RSKD131_1192 or RSKD131_1194

18. pyruvate:ferredoxin 2-oxidoreductase (CoA-acetylating) (MNXR56605_i), EC 1.2.7.-, 1.2.7.1
   H(+) + CO(2) + reduced ferredoxin + acetyl-CoA(4-) <-> CoA + oxidized ferredoxin + pyruvate  (intracellular)
   Genes: RSKD131_0799 or RSKD131_0800 or RSKD131_0801 or RSKD131_1290 or RSKD131_2354 or RSKD131_4455

19. 2-oxoglutarate:ferredoxin oxidoreductase (decarboxylating) (MNXR3972_i), EC 1.2.7.3
   2 H(+) + CO(2) + 2 reduced ferredoxin + succinyl-CoA(5-) <-> CoA + 2 oxidized ferredoxin + 2-oxoglutarate  (intracellular)
   Genes: RSKD131_1290 or RSKD131_2354 or RSKD131_2356 or RSKD131_2357

20. Pyruvate:carbon-dioxide ligase (ADP-forming) (MNXR4112_i), EC 6.4.1.1
   pyruvate + ATP + bicarbonate <-> H(+) + oxaloacetate + ADP + phosphate  (intracellular)
   Genes: RSKD131_0398 or MetaCyc_GH1P_403_MONOMER

21. acetyl-CoA:oxaloacetate C-acetyltransferase [(pro-S)-carboxymethyl-forming, ADP-phosphorylating] (MNXR389_i), EC 2.3.3.8, 4.1.3.6
   CoA + citrate + ATP <-> acetyl-CoA(4-) + oxaloacetate + ADP + phosphate  (intracellular)
   Genes: RSKD131_0296

22. Acetate:CoA ligase (AMP-forming) (MNXR453_i), EC 6.2.1.1
   diphosphate(3-) + AMP + acetyl-CoA(4-) <-> CoA + acetate + ATP  (intracellular)
   Genes: RSKD131_1919 or MetaCyc_GH1P_1942_MONOMER

23. ATP:acetate phosphotransferase (MNXR390_i), EC 2.7.2.1, 2.7.2.15
   acetyl phosphate(2-) + ADP <-> acetate + ATP  (intracellular)
   Genes: RSKD131_2653 or MetaCyc_GH1P_2686_MONOMER

24. Acetyl-CoA:acetyl-CoA C-acetyltransferase (MNXR341_i), EC 2.3.1.16, 2.3.1.9
   CoA + acetoacetyl-CoA(4-) <-> 2 acetyl-CoA(4-)  (intracellular)
   Genes: RSKD131_0513 or RSKD131_2104 or RSKD131_2752 or RSKD131_3358

25. acetyl-CoA:phosphate acetyltransferase (MNXR4502_i), EC 2.3.1.8
   CoA + acetyl phosphate(2-) <-> acetyl-CoA(4-) + phosphate  (intracellular)
   Genes: RSKD131_2654 or RSKD131_4411 or MetaCyc_GH1P_4480_MONOMER or MetaCyc_GH1P_2687_MONOMER

26. Acetyl-CoA:carbon-dioxide ligase (ADP-forming) (MNXR358_i), EC 6.4.1.2
   H(+) + malonyl-CoA(5-) + ADP + phosphate <-> acetyl-CoA(4-) + ATP + bicarbonate  (intracellular)
   Genes: RSKD131_0073 or RSKD131_1530 or RSKD131_1531 or RSKD131_2303

27. Propanoyl-CoA:carbon-dioxide ligase (ADP-forming) (MNXR4384_i), EC 6.4.1.3
   H(+) + (S)-methylmalonyl-CoA(5-) + ADP + phosphate <-> ATP + bicarbonate + propionyl-CoA(4-)  (intracellular)
   Genes: RSKD131_0500 or RSKD131_0505

28. L-erythro-3-Methylmalyl-CoA glyoxylate-lyase (propanoyl-CoA-forming) (MNXR14704_i), EC 4.1.3.24
   glyoxylate + propionyl-CoA(4-) <-> (2R,3S)-β-methylmalyl-CoA  (intracellular)
   Genes: RSKD131_0071

29. R05076 (MNXR59771_i)
   H2O + mesaconyl-C1-CoA <-> (2R,3S)-β-methylmalyl-CoA  (intracellular)
   Genes: RSKD131_2365

30. phosphate:oxaloacetate carboxy-lyase (adding phosphate;phosphoenolpyruvate-forming) (MNXR4381_i), EC 4.1.1.31
   H(+) + oxaloacetate + phosphate <-> CO(2) + H2O + phosphoenolpyruvate  (intracellular)
   Genes: RSKD131_3080

31. ATP:pyruvate,phosphate phosphotransferase (MNXR4389_i), EC 2.7.9.1
   pyruvate + ATP + phosphate <-> H(+) + diphosphate(3-) + AMP + phosphoenolpyruvate  (intracellular)
   Genes: RSKD131_0168 or MetaCyc_GH1P_168_MONOMER

32. ATP:pyruvate,water phosphotransferase (MNXR4414_i), EC 2.7.9.2
   H2O + pyruvate + ATP <-> 2 H(+) + AMP + phosphoenolpyruvate + phosphate  (intracellular)
   Genes: RSKD131_0066 or RSKD131_0156

33. citrate hydro-lyase (cis-aconitate-forming) (MNXR443_i), EC 4.2.1.3, 4.2.1.4
   H2O + cis-aconitate(3-) <-> citrate  (intracellular)
   Genes: RSKD131_0109 or MetaCyc_GH1P_109_MONOMER

34. (R)-Methylmalonyl-CoA CoA-carbonylmutase (MNXR3604_i), EC 5.4.99.2
   succinyl-CoA(5-) <-> (R)-methylmalonyl-CoA(5-)  (intracellular)
   Genes: RSKD131_0507 or RSKD131_3113 or RSKD131_3116

35. Methylmalonyl-CoA epimerase (MNXR3601_i), EC 5.1.99.1
   (R)-methylmalonyl-CoA(5-) <-> (S)-methylmalonyl-CoA(5-)  (intracellular)
   Genes: RSKD131_2174

36. 3-Hydroxypropionyl-CoA hydro-lyase (MNXR4458_i), EC 4.2.1.116, 4.2.1.17
   H2O + acryloyl-CoA(4-) <-> 3-hydroxypropanoyl-CoA(4-)  (intracellular)
   Genes: RSKD131_0512

Genes: RSKD131_1919, MetaCyc_GH1P_1942_MONOMER, RSKD131_2358, RSKD131_2359, RSKD131_0449, MetaCyc_GH1P_4461_MONOMER, MetaCyc_GH1P_3370_MONOMER, MetaCyc_GH1P_454_MONOMER, RSKD131_0109, MetaCyc_GH1P_109_MONOMER, RSKD131_2360, RSKD131_0398, MetaCyc_GH1P_403_MONOMER, RSKD131_0512, RSKD131_3703, RSKD131_3108, RSKD131_2740, MetaCyc_GH1P_3206_MONOMER, MetaCyc_GH1P_4274_MONOMER, MetaCyc_GH1P_4372_MONOMER, MetaCyc_GH1P_834_MONOMER, MetaCyc_GH1P_955_MONOMER, MetaCyc_GH1P_1513_MONOMER, MetaCyc_GH1P_2313_MONOMER, MetaCyc_GH1P_2687_MONOMER, RSKD131_0513, RSKD131_2104, RSKD131_2752, RSKD131_3358, RSKD131_0507, RSKD131_3113, RSKD131_3116, RSKD131_2174, RSKD131_0500, RSKD131_0505, RSKD131_2654, RSKD131_4411, MetaCyc_GH1P_4480_MONOMER, RSKD131_2653, MetaCyc_GH1P_2686_MONOMER, RSKD131_1778, RSKD131_2956, RSKD131_0168, MetaCyc_GH1P_168_MONOMER, RSKD131_0073, RSKD131_1530, RSKD131_1531, RSKD131_2303, RSKD131_2365, RSKD131_0071, MetaCyc_GH1P_71_MONOMER, RSKD131_1285, RSKD131_3871, RSKD131_2366, RSKD131_2367, RSKD131_2368, RSKD131_2371, RSKD131_3319, RSKD131_3320, RSKD131_3321, RSKD131_3322, RSKD131_0482, RSKD131_1075, RSKD131_3910, MetaCyc_GH1P_3966_MONOMER, MetaCyc_GH1P_488_MONOMER, MetaCyc_GH1P_1085_MONOMER, RSKD131_2017, MetaCyc_GH1P_2043_MONOMER, RSKD131_2019, RSKD131_0269, RSKD131_2498, MetaCyc_GH1P_2045_MONOMER, RSKD131_1192, RSKD131_1194, RSKD131_0799, RSKD131_0800, RSKD131_0801, RSKD131_1290, RSKD131_2354, RSKD131_4455, RSKD131_0296, RSKD131_3080, RSKD131_0066, RSKD131_0156, RSKD131_2356, RSKD131_2357, RSKD131_2362, RSKD131_2474, RSKD131_2475, RSKD131_2476, RSKD131_2478, MetaCyc_GH1P_2506_MONOMER, MetaCyc_GH1P_2508_MONOMER, MetaCyc_GH1P_2510_MONOMER